PS_utrecht_gapfilled_RCH2-xylose (NJPBioInfoProjects/bf768_final_project_psimiae_database): Glutathione metabolism
Organism: an organism or community that the file does not name
3 reactions.
The model file names no subsystems; reactions are grouped by the subsystem or pathway that their identifiers have in BiGG, VMH, KEGG or MetaCyc, so a group may be only a fragment of its pathway.

reaction | equation | compartment | EC | gene rule | PMID
rxn00646_c0: L-Glutamate:L-cysteine gamma-ligase (ADP-forming) | ATP + L-Glutamate + L-Cysteine -> H+ + gamma-Glutamylcysteine + Phosphate + ADP | cytosol | 6.3.2.2 | - | -
rxn00351_c0: gamma-L-Glutamyl-L-cysteine:glycine ligase (ADP-forming) | gamma-Glutamylcysteine + ATP + Glycine -> GSH + H+ + ADP + Phosphate | cytosol | 6.3.2.3 | - | -
rxn00198_c0: Isocitrate:NADP+ oxidoreductase (decarboxylating) | NADP + Isocitrate -> CO2 + 2-Oxoglutarate + NADPH | cytosol | 1.1.1.42 | - | -